One subsystem of CC (cumbof/muODE), a genome-scale metabolic model of an organism or community that the file does not name: 18 reactions and 2 genes.

1. Adenosine:phosphate alpha-D-ribosyltransferase, EC 2.4.2.1
   Phosphate + Adenosine <=> Adenine + Ribose 1-phosphate  (cytosol)
   Genes: CP102277_1_2283

2. AMP:diphosphate phospho-D-ribosyltransferase, EC 2.4.2.7
   PRPP + Adenine => PPi + H+ + AMP  (cytosol)
   Genes: CP102277_1_1029

3. Deoxyadenosine:orthophosphate ribosyltransferase, EC 2.4.2.1
   Phosphate + Deoxyadenosine <=> Adenine + deoxyribose-1-phosphate  (cytosol)
   Genes: CP102277_1_2283

4. Deoxyguanosine:orthophosphate ribosyltransferase, EC 2.4.2.1
   Phosphate + Deoxyguanosine <=> Guanine + deoxyribose-1-phosphate  (cytosol)
   Genes: CP102277_1_2283

5. GMP:diphosphate 5-phospho-alpha-D-ribosyltransferase, EC 2.4.2.22
   PRPP + Guanine => PPi + H+ + GMP  (cytosol)
   Genes: CP102277_1_1029

6. guanosine:phosphate alpha-D-ribosyltransferase, EC 2.4.2.1
   Phosphate + Guanosine <=> Ribose 1-phosphate + Guanine  (cytosol)
   Genes: CP102277_1_2283

7. inosine:phosphate alpha-D-ribosyltransferase, EC 2.4.2.1
   Phosphate + Inosine <=> Ribose 1-phosphate + HYXN  (cytosol)
   Genes: CP102277_1_2283

8. IMP:diphosphate phospho-D-ribosyltransferase, EC 2.4.2.8
   PRPP + HYXN => PPi + H+ + IMP  (cytosol)

9. Deoxyinosine:orthophosphate ribosyltransferase, EC 2.4.2.1
   Phosphate + Deoxyinosine <=> HYXN + deoxyribose-1-phosphate  (cytosol)
   Genes: CP102277_1_2283

10. deoxyuridine:orthophosphate 2-deoxy-D-ribosyltransferase, EC 2.4.2.1
   Phosphate + Deoxyuridine <=> Uracil + deoxyribose-1-phosphate  (cytosol)
   Genes: CP102277_1_2283

11. purine-nucleoside:phosphate ribosyltransferase, EC 2.4.2.1
   Phosphate + Nebularine <=> Ribose 1-phosphate + Purine  (cytosol)
   Genes: CP102277_1_2283

12. N-Ribosylnicotinamide:orthophosphate ribosyltransferase, EC 2.4.2.1
   Phosphate + N-Ribosylnicotinamide => H+ + Ribose 1-phosphate + Nicotinamide  (cytosol)
   Genes: CP102277_1_2283

13. Nicotinate D-ribonucleoside:orthophosphate ribosyltransferase, EC 2.4.2.1
   Phosphate + Nicotinate D-ribonucleoside => H+ + Ribose 1-phosphate + Niacin  (cytosol)
   Genes: CP102277_1_2283

14. Xanthosine:orthophosphate ribosyltransferase, EC 2.4.2.1
   Phosphate + Xanthosine => Ribose 1-phosphate + XAN  (cytosol)
   Genes: CP102277_1_2283

15. XMP:pyrophosphate phosphoribosyltransferase, EC 2.4.2.22
   PRPP + XAN => PPi + H+ + XMP  (cytosol)

16. 6-thioinosine 5'-monophosphate:diphosphate phospho-D-ribosyltransferase, EC 2.4.2.8
   PRPP + Mercaptopurine <=> PPi + 6-Thioinosine 5'-monophosphate  (cytosol)

17. 6-methylthiopurine 5'-monophosphate ribonucleotide:diphosphate phospho-D-ribosyltransferase, EC 2.4.2.8
   PRPP + 6-Methylmercaptopurine => PPi + 6-Methylthioinosine-5'-monophosphate  (cytosol)

18. 6-thioguanosine monophosphate:diphosphate phospho-D-ribosyltransferase, EC 2.4.2.8
   PRPP + Thioguanine <=> PPi + 6-Thioguanosine monophosphate  (cytosol)

Subsystem: guanine and guanosine salvage